SRR9206008.asm1 (Gibbons-Lab/2021_microbiome_course_data): Pyruvate metabolism
Organism: an organism or community that the file does not name
19 reactions and 27 genes.
The model file names no subsystems; reactions are grouped by the subsystem or pathway that their identifiers have in BiGG, VMH, KEGG or MetaCyc, so a group may be only a fragment of its pathway.

1. AADb
   Acetate + ATP <=> Acetyl-adenylate + Diphosphate  (cytosol)
   Genes: k141_29_77 or k141_45_122

2. AADa
   Acetyl-adenylate + Coenzyme A <=> Acetyl-CoA + AMP  (cytosol)
   Genes: k141_29_77 or k141_45_122

3. Acetaldehyde dehydrogenase (acetylating), EC 1.2.1.10
   Acetaldehyde + Coenzyme A + Nicotinamide adenine dinucleotide <=> Acetyl-CoA + H+ + Nicotinamide adenine dinucleotide - reduced  (cytosol)
   Genes: k141_45_358

4. Phosphotransacetylase, EC 2.3.1.8
   Acetyl-CoA + Phosphate <=> Acetyl phosphate + Coenzyme A  (cytosol)
   Genes: k141_45_157 or k141_53_156

5. Acetate kinase, EC 2.7.2.1, 2.7.2.15
   Acetate + ATP <=> Acetyl phosphate + ADP  (cytosol)
   Genes: k141_45_156 or k141_73_123

6. Succinyl-CoA:acetate CoA transferase, EC 2.8.3.18
   Acetate + Succinyl-CoA <=> Acetyl-CoA + Succinate  (cytosol)
   Genes: k141_1_48

7. 2-alpha-Hydroxyethylthiamine diphosphate lipoamide
   Hydroxy ethyl Thiamin diphosphate + Lipoamide <=> S-Acetyldihydrolipoamide + Thiamine diphosphate  (cytosol)
   Genes: k141_68_69

8. Acetyl-CoA synthetase, EC 6.2.1.1
   Acetate + ATP + Coenzyme A => Acetyl-CoA + AMP + Diphosphate  (cytosol)
   Genes: k141_29_77 or k141_45_122

9. Alcohol dehydrogenase (L-lactaldehyde), EC 1.1.1.21, 1.1.1.6, 1.1.1.78
   L-Lactaldehyde + Nicotinamide adenine dinucleotide <=> H+ + Methylglyoxal + Nicotinamide adenine dinucleotide - reduced  (cytosol)
   Genes: k141_29_162 or k141_73_202

10. Aldose reductase (acetol)
   Acetol cytosol + H+ + Nicotinamide adenine dinucleotide phosphate - reduced => (S)-Propane-1,2-diol + Nicotinamide adenine dinucleotide phosphate  (cytosol)
   Genes: k141_33_154 or k141_40_21 or k141_73_218

11. D-lactate dehydrogenase, EC 1.1.1.28
   D-Lactate + Nicotinamide adenine dinucleotide <=> H+ + Nicotinamide adenine dinucleotide - reduced + Pyruvate  (cytosol)
   Genes: k141_29_51

12. Pyruvate formate lyase, EC 2.3.1.54
   Coenzyme A + Pyruvate => Acetyl-CoA + Formate  (cytosol)
   Genes: k141_29_116 or k141_4_48 or k141_4_49 or (k141_29_116 and k141_29_117) or (k141_4_48 and k141_4_49)

13. Pyruvate flavodoxin oxidoreductase, EC 1.2.7.-, 1.2.7.1
   Coenzyme A + Flavodoxin (oxidized) - obsolete + H+ + Pyruvate => Acetyl-CoA + CO2 + Flavodoxin (reduced) - obsolete  (cytosol)
   Genes: (k141_34_62 and k141_49_407) or (k141_49_407 and k141_68_70)

14. L LACD
   2 Ferricytochrome c C42H52FeN8O6S2 + L-Lactate => 2 Ferrocytochrome c C42H53FeN8O6S2 + Pyruvate  (cytosol)

15. Sodium transport out via ABC system, EC 3.6.3.15, 3.6.3.7
   ATP [cytosol] + H2O [cytosol] + Sodium [cytosol] => ADP [cytosol] + H+ [cytosol] + Sodium [extracellular space] + Phosphate [cytosol]
   Genes: k141_34_104 or (k141_34_3 and k141_34_4)

16. Oxaloacetate decarboxylase, EC 1.1.1.38, 1.1.1.40, 4.1.1.3
   H+ + Oxaloacetate => CO2 + Pyruvate  (cytosol)
   Genes: k141_49_370 or k141_53_156

17. Oxaloacetate decarboxylase sodium pump
   H+ [cytosol] + 2 Sodium [cytosol] + Oxaloacetate [cytosol] => CO2 [cytosol] + 2 Sodium [periplasm] + Pyruvate [cytosol]
   Genes: k141_49_370 and k141_53_89

18. Alcohol dehydrogenase  reverse rxn  acetaldehyde   ethanol, EC 1.1.1.1, 1.1.1.71
   Acetaldehyde + H+ + Nicotinamide adenine dinucleotide - reduced <=> Ethanol + Nicotinamide adenine dinucleotide  (cytosol)
   Genes: k141_45_358

19. Alcohol dehydrogenase (ethanol), EC 1.1.1.1, 1.1.1.71
   Ethanol + Nicotinamide adenine dinucleotide <=> Acetaldehyde + H+ + Nicotinamide adenine dinucleotide - reduced  (cytosol)
   Genes: k141_29_162 or k141_45_358